One subsystem of matlab (sysbiolux/ISB705MetabolicNetworkModeling), a genome-scale metabolic model of Homo sapiens: 14 reactions and 20 genes.

1. Histidine Decarboxylase, EC 4.1.1.28
   H+ + L-Histidine → CO2 + Histamine  (cytosol)
   Genes: DDC or HDC
   Evidence: PMID 14466899

2. Histaminase, EC 1.4.3.6
   H2O + Oxygen + Histamine → Hydrogen Peroxide + Ammonium + Imidazole-4-Acetaldehyde  (cytosol)
   Genes: AOC1 or AOC2 or AOC2
   Evidence: PMID 10344773, 15035803, 8920635, 9653080

3. Imidazole Acetaldeyde Dehydrogenase, EC 1.2.1.3
   H2O + NAD+ + Imidazole-4-Acetaldehyde → 2 H+ + NADH + Imidazol-4-Ylacetate  (cytosol)
   Genes: ALDH1A1 or ALDH1A2 or ALDH3A2 or ALDH1A2 or ALDH9A1 or ALDH7A1 or ALDH1A2
   Evidence: PMID 2071588
   Note: SAB 2 H's on RHS are there to balance--not certain. enzymatic assay shows substrate used by aldehyde dehydrogenase in human liver

4. S-Adenosyl-L-Methionine:Histamine N-Tele-Methyltransferase, EC 2.1.1.8
   S-Adenosyl-L-Methionine + Histamine → H+ + S-Adenosyl-L-Homocysteine + N(Tele)-Methylhistaminium  (cytosol)
   Genes: HNMT
   Evidence: PMID 7943261

5. Formation of Methyl-Histidine, EC 2.1.1.-
   S-Adenosyl-L-Methionine + L-Histidine ⇌ H+ + S-Adenosyl-L-Homocysteine + 3-Methylhistidine  (cytosol)
   Evidence: PMID 21962087
   Note: smiley solution for gap filling. One proton added to product side for mass and charge balancing.

6. N-Methylhistamine:Oxygen Oxidoreductase (Deaminating), EC 1.4.3.4
   H2O + Oxygen + N(Tele)-Methylhistaminium → Hydrogen Peroxide + Ammonium + 1-Methylimidazole-4-Acetaldehyde  (cytosol)
   Genes: AOC1 or AOC2 or AOC3 or AOC2
   Evidence: PMID 12072962, 15035803, 8920635, 9653080

7. 3-Methylimidazole Acetaldehyde:NAD+ Oxidoreductase, EC 1.2.1.5
   H2O + NAD+ + 1-Methylimidazole-4-Acetaldehyde → 2 H+ + NADH + 3-Methylimidazoleacetic Acid  (cytosol)
   Genes: ALDH3A1 or ALDH3B1 or MAOB or ALDH3B2 or ALDH1A3
   Evidence: PMID 10344773
   Note: SAB added 2 h to balance--not certain

8. Formation of Homocarnosine, EC 6.3.2.11
   ATP + 4-Aminobutanoate + L-Histidine → H+ + AMP + Diphosphate + Homocarnosine  (cytosol)
   Evidence: PMID 21962087
   Note: smiley solution for gap filling. One proton added to product side for mass and charge balancing.

9. Histidase, EC 4.3.1.3
   L-Histidine → Ammonium + Urocanate  (cytosol)
   Genes: HAL
   Evidence: PMID 8530107

10. Urocanase, EC 4.2.1.49
   H2O + Urocanate → 4-Imidazolone-5-Propanoate  (cytosol)
   Genes: UROC1

11. Imidazolonepropionase, EC 3.5.2, 3.5.2.7
   H2O + 4-Imidazolone-5-Propanoate → H+ + N-Formimidoyl-L-Glutamate  (cytosol)
   Genes: AMDHD1

12. Glutamate Formimidoyltransferase, EC 2.1.2.5
   H+ + 5,6,7,8-Tetrahydrofolate + N-Formimidoyl-L-Glutamate → L-Glutamate + 5-Formiminotetrahydrofolate  (cytosol)
   Genes: FTCD or FTCD
   Evidence: PMID 12815595

13. RE3629, EC 3.1.2.2
   Acetyl Coenzyme A + S-[2-Carboxy-1-(1 H-Imidazol-4-Yl)Ethyl]-L-Cysteine → H+ + CoA + N-Acetyl-S-[2-Carboxy-1-(1 H-Imidazol-4-Yl)Ethyl]-L-Cysteine  (cytosol)
   Evidence: PMID 11669511, 8898873

14. RE3630C, EC 3.1.2.2
   H2O + N-Acetyl-S-[2-Carboxy-1-(1 H-Imidazol-4-Yl)Ethyl]-L-Cysteine ⇌ Acetate + S-[2-Carboxy-1-(1 H-Imidazol-4-Yl)Ethyl]-L-Cysteine  (cytosol)
   Evidence: PMID 11669511, 8898873

Genes: FTCD, DDC, HDC, AOC1, AOC2, ALDH3A1, ALDH3B1, MAOB, ALDH3B2, ALDH1A3, AOC3, HNMT, HAL, ALDH1A1, ALDH1A2, ALDH3A2, ALDH9A1, ALDH7A1, AMDHD1, UROC1

Subsystem: Histidine metabolism